Transport in Lactiplantibacillus plantarum
Subsystem of Lactobacillus plantarum strain Nizo2263 (Tjmoutinho/Lactobacillus), a genome-scale metabolic model of Lactiplantibacillus plantarum. It holds 108 reactions and 115 genes.
The model file names no subsystems; reactions are grouped by the subsystem or pathway that their identifiers have in BiGG, VMH, KEGG or MetaCyc, so a group may be only a fragment of its pathway.

1. hydrogenase (ubiquinone-8: 2 protons) (rxn10118_c), EC 1.18.99.1
   2 H+ [cytosol] + H2 [cytosol] + Ubiquinone-8 [cytosol] => 2 H+ [extracellular] + Ubiquinol-8 [cytosol]
   Genes: 1590_._237_._peg_._3230

2. L-methionine R-oxide transport via ABC system (rxn05614_c)
   H2O [cytosol] + ATP [cytosol] + L-methionine R-oxide [extracellular] => ADP [cytosol] + Phosphate [cytosol] + H+ [cytosol] + L-methionine R-oxide [cytosol]
   Genes: (1590_._237_._peg_._2577 or 1590_._237_._peg_._740) and (1590_._237_._peg_._2578 or 1590_._237_._peg_._741)

3. Lead (Pb+2) ABC transporter (rxn10344_c)
   H2O [cytosol] + ATP [cytosol] + Pb [cytosol] => ADP [cytosol] + Phosphate [cytosol] + H+ [cytosol] + Pb [extracellular]
   Genes: 1590_._237_._peg_._1148 or 1590_._237_._peg_._1176 or 1590_._237_._peg_._2309

4. glycine transport in/out via proton symport (rxn05582_c), EC 2.A.3.1.-
   Glycine [extracellular] + H+ [extracellular] <=> Glycine [cytosol] + H+ [cytosol]
   Genes: 1590_._237_._peg_._1156 or 1590_._237_._peg_._2639 or 1590_._237_._peg_._992

5. oligopeptide-transporting ATPase (rxn05542_c), EC 3.6.3.23, 3.A.1.5.-
   H2O [cytosol] + ATP [cytosol] + L-alanylglycine [extracellular] => ADP [cytosol] + Phosphate [cytosol] + H+ [cytosol] + L-alanylglycine [cytosol]
   Genes: 1590_._237_._peg_._3106 or 1590_._237_._peg_._3108 or 1590_._237_._peg_._3107 or (1590_._237_._peg_._1819 or 1590_._237_._peg_._1820 or 1590_._237_._peg_._2073 or 1590_._237_._peg_._3110 or 1590_._237_._peg_._683 or 1590_._237_._peg_._920)

6. Dipeptide transport via ABC system (ala-thr) (rxn05545_c), EC 3.A.1.5.-
   H2O [cytosol] + ATP [cytosol] + ala-L-Thr-L [extracellular] => ADP [cytosol] + Phosphate [cytosol] + H+ [cytosol] + ala-L-Thr-L [cytosol]
   Genes: 1590_._237_._peg_._3106 or 1590_._237_._peg_._3108 or 1590_._237_._peg_._3107 or (1590_._237_._peg_._1819 or 1590_._237_._peg_._1820 or 1590_._237_._peg_._2073 or 1590_._237_._peg_._3110 or 1590_._237_._peg_._683 or 1590_._237_._peg_._920)

7. Dipeptide transport via ABC system (ala-glu) (rxn05541_c), EC 3.A.1.5.-
   H2O [cytosol] + ATP [cytosol] + ala-L-glu-L [extracellular] => ADP [cytosol] + Phosphate [cytosol] + H+ [cytosol] + ala-L-glu-L [cytosol]
   Genes: 1590_._237_._peg_._3106 or 1590_._237_._peg_._3108 or 1590_._237_._peg_._3107 or (1590_._237_._peg_._1819 or 1590_._237_._peg_._1820 or 1590_._237_._peg_._2073 or 1590_._237_._peg_._3110 or 1590_._237_._peg_._683 or 1590_._237_._peg_._920)

8. salicin transport via PEP:Pyr PTS (rxn05647_c)
   Phosphoenolpyruvate [cytosol] + Salicin [extracellular] <=> Pyruvate [cytosol] + Salicin-6P [cytosol]
   Genes: (1590_._237_._peg_._1298 or 1590_._237_._peg_._1312 or 1590_._237_._peg_._1985) and (1590_._237_._peg_._1298 or 1590_._237_._peg_._1312 or 1590_._237_._peg_._1985) and (1590_._237_._peg_._1298 or 1590_._237_._peg_._1312 or 1590_._237_._peg_._1985 or 1590_._237_._peg_._2988) and 1590_._237_._peg_._3099

9. D-glucosamine transport via PEP:Pyr PTS (rxn05569_c)
   Phosphoenolpyruvate [cytosol] + GLUM [extracellular] <=> Pyruvate [cytosol] + D-Glucosamine phosphate [cytosol]
   Genes: 1590_._237_._peg_._3099

10. D-fructose transport via PEP:Pyr PTS (rxn05560_c)
   Phosphoenolpyruvate [cytosol] + D-Fructose [extracellular] <=> Pyruvate [cytosol] + D-fructose-1-phosphate [cytosol]
   Genes: (1590_._237_._peg_._1302 or 1590_._237_._peg_._1303 or 1590_._237_._peg_._96) and (1590_._237_._peg_._1302 or 1590_._237_._peg_._1303 or 1590_._237_._peg_._96) and 1590_._237_._peg_._3099 and 1590_._237_._peg_._96

11. mannitol transport via PEP:Pyr PTS (rxn05617_c)
   Phosphoenolpyruvate [cytosol] + D-Mannitol [extracellular] <=> Pyruvate [cytosol] + D-mannitol-1-phosphate [cytosol]
   Genes: 1590_._237_._peg_._1789 and 1590_._237_._peg_._1791 and 1590_._237_._peg_._1791 and 1590_._237_._peg_._3099

12. maltose transport via PEP:Pyr PTS (rxn05607_c)
   Phosphoenolpyruvate [cytosol] + Maltose [extracellular] <=> Pyruvate [cytosol] + maltose-6-phosphate [cytosol]
   Genes: 1590_._237_._peg_._3099

13. sucrose transport via PEP:Pyr PTS (rxn05655_c)
   Phosphoenolpyruvate [cytosol] + Sucrose [extracellular] <=> Pyruvate [cytosol] + 6-Phosphosucrose [cytosol]
   Genes: (1590_._237_._peg_._1831 or 1590_._237_._peg_._545) and (1590_._237_._peg_._1831 or 1590_._237_._peg_._545) and 1590_._237_._peg_._3099

14. Galactitol transport via PEP:Pyr PTS (rxn05567_c)
   Phosphoenolpyruvate [cytosol] + Dulcose [extracellular] <=> Pyruvate [cytosol] + Galactitol 1-phosphate [cytosol]
   Genes: (1590_._237_._peg_._1329 or 1590_._237_._peg_._1379) and 1590_._237_._peg_._1330 and 1590_._237_._peg_._3099

15. N-Acetyl-D-glucosamine transport via PEP:Pyr PTS (rxn05485_c)
   Phosphoenolpyruvate [cytosol] + N-Acetyl-D-glucosamine [extracellular] <=> Pyruvate [cytosol] + N-Acetyl-D-glucosamine 6-phosphate [cytosol]
   Genes: (1590_._237_._peg_._2225 or 1590_._237_._peg_._2905) and (1590_._237_._peg_._2225 or 1590_._237_._peg_._2905) and 1590_._237_._peg_._3099

16. arbutin transport via PEP:Pyr PTS (rxn05501_c)
   Phosphoenolpyruvate [cytosol] + Ursin [extracellular] <=> Pyruvate [cytosol] + Arbutin-6P [cytosol]
   Genes: (1590_._237_._peg_._1298 or 1590_._237_._peg_._1312 or 1590_._237_._peg_._1985) and (1590_._237_._peg_._1298 or 1590_._237_._peg_._1312 or 1590_._237_._peg_._1985) and (1590_._237_._peg_._1298 or 1590_._237_._peg_._1312 or 1590_._237_._peg_._1985 or 1590_._237_._peg_._2988) and 1590_._237_._peg_._3099

17. D-sorbitol transport via PEP:Pyr PTS (rxn10184_c)
   Phosphoenolpyruvate [cytosol] + Sorbitol [extracellular] <=> Pyruvate [cytosol] + Sorbitol 6-phosphate [cytosol]
   Genes: (1590_._237_._peg_._1397 or 1590_._237_._peg_._1429) and 1590_._237_._peg_._1427 and 1590_._237_._peg_._3099

18. D-mannose transport via PEP:Pyr PTS (rxn05610_c)
   Phosphoenolpyruvate [cytosol] + D-Mannose [extracellular] <=> Pyruvate [cytosol] + D-mannose-6-phosphate [cytosol]
   Genes: 1590_._237_._peg_._372 or ((1590_._237_._peg_._370 or 1590_._237_._peg_._375 or 1590_._237_._peg_._376) and (1590_._237_._peg_._370 or 1590_._237_._peg_._375 or 1590_._237_._peg_._376) and 1590_._237_._peg_._3099 and 1590_._237_._peg_._371)

19. D-glucose transport via PEP:Pyr PTS (rxn05226_c)
   D-Glucose [extracellular] + Phosphoenolpyruvate [cytosol] <=> Pyruvate [cytosol] + D-glucose-6-phosphate [cytosol]
   Genes: 1590_._237_._peg_._3099

20. trehalose transport via PEP:Pyr PTS (rxn02005_c)
   Phosphoenolpyruvate [cytosol] + TRHL [extracellular] <=> Pyruvate [cytosol] + Trehalose 6-phosphate [cytosol]
   Genes: (1590_._237_._peg_._1769 or 1590_._237_._peg_._1770 or 1590_._237_._peg_._557) and (1590_._237_._peg_._1769 or 1590_._237_._peg_._1770 or 1590_._237_._peg_._557) and 1590_._237_._peg_._3099

21. cellobiose transport via PEP:Pyr PTS (rxn05518_c)
   Phosphoenolpyruvate [cytosol] + CELB [extracellular] <=> Pyruvate [cytosol] + cellobiose 6-phoshate [cytosol]
   Genes: ((1590_._237_._peg_._1293 or 1590_._237_._peg_._1623 or 1590_._237_._peg_._1626 or 1590_._237_._peg_._1750 or 1590_._237_._peg_._2260 or 1590_._237_._peg_._2379 or 1590_._237_._peg_._2989 or 1590_._237_._peg_._3206) and (1590_._237_._peg_._2703 or 1590_._237_._peg_._2987)) or (1590_._237_._peg_._2259 or 1590_._237_._peg_._2702 or 1590_._237_._peg_._2988)

22. Cadmium-translocating P-type ATPase (rxn05516_c), EC 3.6.3.3, 3.6.3.46, 3.A.3.-.-
   H2O [cytosol] + ATP [cytosol] + Cd2+ [cytosol] => ADP [cytosol] + Phosphate [cytosol] + H+ [cytosol] + Cd2+ [extracellular]
   Genes: 1590_._237_._peg_._1148 or 1590_._237_._peg_._1176 or 1590_._237_._peg_._2309

23. ATP phosphohydrolase (glycerol-3-phosphate-importing) (rxn05158_c), EC 3.6.3.20, 7.6.2.j
   H2O [cytosol] + ATP [cytosol] + Glycerol-3-phosphate [extracellular] => ADP [cytosol] + Phosphate [cytosol] + H+ [cytosol] + Glycerol-3-phosphate [cytosol]
   Genes: (1590_._237_._peg_._2929 or 1590_._237_._peg_._2930) or 1590_._237_._peg_._2928

24. H2Ot5 (rxn05319_c)
   H2O [cytosol] => H2O [extracellular]

25. Na+/glutamate symport (rxn05298_c)
   L-Glutamate [extracellular] + Na+ [extracellular] <=> L-Glutamate [cytosol] + Na+ [cytosol]
   Genes: 1590_._237_._peg_._1134

26. L-arabinose transport via proton symport (rxn05500_c)
   H+ [extracellular] + L-Arabinose [extracellular] <=> H+ [cytosol] + L-Arabinose [cytosol]
   Genes: 1590_._237_._peg_._1339

27. oligopeptide-transporting ATPase (rxn05539_c), EC 3.6.3.23, 3.A.1.5.-
   H2O [cytosol] + ATP [cytosol] + Cys-Gly [extracellular] => ADP [cytosol] + Phosphate [cytosol] + H+ [cytosol] + Cys-Gly [cytosol]
   Genes: 1590_._237_._peg_._3106 or 1590_._237_._peg_._3108 or 1590_._237_._peg_._3107 or (1590_._237_._peg_._1819 or 1590_._237_._peg_._1820 or 1590_._237_._peg_._2073 or 1590_._237_._peg_._3110 or 1590_._237_._peg_._683 or 1590_._237_._peg_._920)

28. D-gluconate transport via proton symport, reversible (rxn05571_c)
   H+ [extracellular] + GLCN [extracellular] <=> H+ [cytosol] + GLCN [cytosol]
   Genes: 1590_._237_._peg_._3120

29. Ammonia transport via diffusion (rxn05466_c)
   NH3 [extracellular] <=> NH3 [cytosol]
   Genes: 1590_._237_._peg_._1693

30. iron (II) transport via ABC system (rxn05555_c)
   H2O [cytosol] + ATP [cytosol] + Fe2+ [extracellular] => ADP [cytosol] + Phosphate [cytosol] + H+ [cytosol] + Fe2+ [cytosol]
   Genes: 1590_._237_._peg_._3044

31. oligopeptide-transporting ATPase (rxn05535_c), EC 3.6.3.23, 3.A.1.5.-
   H2O [cytosol] + ATP [cytosol] + Gly-Met [extracellular] => ADP [cytosol] + Phosphate [cytosol] + H+ [cytosol] + Gly-Met [cytosol]
   Genes: 1590_._237_._peg_._3106 or 1590_._237_._peg_._3108 or 1590_._237_._peg_._3107 or (1590_._237_._peg_._1819 or 1590_._237_._peg_._1820 or 1590_._237_._peg_._2073 or 1590_._237_._peg_._3110 or 1590_._237_._peg_._683 or 1590_._237_._peg_._920)

32. phosphate-transporting ATPase (rxn05145_c), EC 3.6.3.27, 3.A.1.7.-, 7.3.2.1
   H2O [cytosol] + ATP [cytosol] + Phosphate [extracellular] <=> ADP [cytosol] + 2 Phosphate [cytosol] + H+ [cytosol]
   Genes: (1590_._237_._peg_._2103 or 1590_._237_._peg_._2104) and (1590_._237_._peg_._2107 or 1590_._237_._peg_._2117) and 1590_._237_._peg_._2105 and 1590_._237_._peg_._2106

33. nonpolar-amino-acid-transporting ATPase (rxn05219_c), EC 3.6.3.22
   H2O [cytosol] + ATP [cytosol] + L-Methionine [extracellular] => ADP [cytosol] + Phosphate [cytosol] + L-Methionine [cytosol] + H+ [cytosol]
   Genes: (1590_._237_._peg_._2577 or 1590_._237_._peg_._740) and (1590_._237_._peg_._2578 or 1590_._237_._peg_._741)

34. cytochrome oxidase bo3 (ubiquinol-8: 2.5 protons) (rxn10113_c)
   0.5 O2 [cytosol] + 2.5 H+ [cytosol] + Ubiquinol-8 [cytosol] => H2O [cytosol] + 2.5 H+ [extracellular] + Ubiquinone-8 [cytosol]
   Genes: 1590_._237_._peg_._3229 and 1590_._237_._peg_._3230

35. Choline ABC transport (rxn05184_c)
   H2O [cytosol] + ATP [cytosol] + Choline sulfate [extracellular] => ADP [cytosol] + Phosphate [cytosol] + H+ [cytosol] + Choline sulfate [cytosol]
   Genes: 1590_._237_._peg_._2451

36. zinc transport via ABC system (rxn05150_c), EC 3.A.1.15.-, 7.2.2.s
   H2O [cytosol] + ATP [cytosol] + Zn2+ [extracellular] => ADP [cytosol] + Phosphate [cytosol] + Zn2+ [cytosol] + H+ [cytosol]
   Genes: 1590_._237_._peg_._1596

37. choline transport via ABC system (rxn05159_c)
   H2O [cytosol] + ATP [cytosol] + Choline [extracellular] => ADP [cytosol] + Phosphate [cytosol] + H+ [cytosol] + Choline [cytosol]
   Genes: 1590_._237_._peg_._2451

38. oligopeptide-transporting ATPase (rxn05533_c), EC 3.6.3.23, 3.A.1.5.-
   H2O [cytosol] + ATP [cytosol] + ala-L-asp-L [extracellular] => ADP [cytosol] + Phosphate [cytosol] + H+ [cytosol] + ala-L-asp-L [cytosol]
   Genes: 1590_._237_._peg_._3106 or 1590_._237_._peg_._3108 or 1590_._237_._peg_._3107 or (1590_._237_._peg_._1819 or 1590_._237_._peg_._1820 or 1590_._237_._peg_._2073 or 1590_._237_._peg_._3110 or 1590_._237_._peg_._683 or 1590_._237_._peg_._920)

39. Gly-Phe ABC transporters (rxn12850_c), EC 3.A.1.5.-
   H2O [cytosol] + ATP [cytosol] + Gly-Phe [extracellular] => ADP [cytosol] + Phosphate [cytosol] + H+ [cytosol] + Gly-Phe [cytosol]
   Genes: 1590_._237_._peg_._3106 or 1590_._237_._peg_._3108 or 1590_._237_._peg_._3107 or (1590_._237_._peg_._1819 or 1590_._237_._peg_._1820 or 1590_._237_._peg_._2073 or 1590_._237_._peg_._3110 or 1590_._237_._peg_._683 or 1590_._237_._peg_._920)

40. D-serine transport via proton symport (rxn05649_c), EC 2.A.3.1.-
   H+ [extracellular] + D-Serine [extracellular] <=> H+ [cytosol] + D-Serine [cytosol]
   Genes: 1590_._237_._peg_._1156 or 1590_._237_._peg_._2639 or 1590_._237_._peg_._992

41. SERt2 (rxn05307_c), EC 2.A.42.-.-
   L-Serine [extracellular] + H+ [extracellular] <=> L-Serine [cytosol] + H+ [cytosol]
   Genes: (1590_._237_._peg_._1156 or 1590_._237_._peg_._2639 or 1590_._237_._peg_._992) or 1590_._237_._peg_._1578

42. D-xylose transport in via proton symport (rxn05671_c)
   H+ [extracellular] + Xylose [extracellular] <=> H+ [cytosol] + Xylose [cytosol]
   Genes: 1590_._237_._peg_._1339 or (1590_._237_._peg_._1709 or 1590_._237_._peg_._1913)

43. ferrichrome transport via ABC system (rxn05188_c)
   H2O [cytosol] + ATP [cytosol] + Ferrichrome [extracellular] => ADP [cytosol] + Phosphate [cytosol] + H+ [cytosol] + Ferrichrome [cytosol]
   Genes: 1590_._237_._peg_._2355

44. D-methionine transport via ABC system (rxn05183_c), EC 7.4.2.j
   H2O [cytosol] + ATP [cytosol] + D-Methionine [extracellular] => ADP [cytosol] + Phosphate [cytosol] + H+ [cytosol] + D-Methionine [cytosol]
   Genes: (1590_._237_._peg_._2577 or 1590_._237_._peg_._740) and (1590_._237_._peg_._2578 or 1590_._237_._peg_._741)

45. Butyro-betaine ABC transport (rxn05193_c)
   H2O [cytosol] + ATP [cytosol] + Butyro-betaine [extracellular] => ADP [cytosol] + Phosphate [cytosol] + H+ [cytosol] + Butyro-betaine [cytosol]
   Genes: 1590_._237_._peg_._1676 and 1590_._237_._peg_._1677 and 1590_._237_._peg_._1677

46. Gly-Cys ABC transporters (rxn12848_c), EC 3.A.1.5.-
   H2O [cytosol] + ATP [cytosol] + Gly-Cys [extracellular] => ADP [cytosol] + Phosphate [cytosol] + H+ [cytosol] + Gly-Cys [cytosol]
   Genes: 1590_._237_._peg_._3106 or 1590_._237_._peg_._3108 or 1590_._237_._peg_._3107 or (1590_._237_._peg_._1819 or 1590_._237_._peg_._1820 or 1590_._237_._peg_._2073 or 1590_._237_._peg_._3110 or 1590_._237_._peg_._683 or 1590_._237_._peg_._920)

47. Xanthine ion-coupled transport (rxn05202_c), EC 2.A.40.-.-
   H+ [extracellular] + XAN [extracellular] <=> H+ [cytosol] + XAN [cytosol]
   Genes: 1590_._237_._peg_._2772

48. oligopeptide-transporting ATPase (rxn05547_c), EC 3.6.3.23, 3.A.1.5.-
   H2O [cytosol] + ATP [cytosol] + Gly-Gln [extracellular] => ADP [cytosol] + Phosphate [cytosol] + H+ [cytosol] + Gly-Gln [cytosol]
   Genes: 1590_._237_._peg_._3106 or 1590_._237_._peg_._3108 or 1590_._237_._peg_._3107 or (1590_._237_._peg_._1819 or 1590_._237_._peg_._1820 or 1590_._237_._peg_._2073 or 1590_._237_._peg_._3110 or 1590_._237_._peg_._683 or 1590_._237_._peg_._920)

49. allantoin transport in via proton symport (rxn05682_c)
   H+ [extracellular] + Allantoin [extracellular] <=> H+ [cytosol] + Allantoin [cytosol]
   Genes: 1590_._237_._peg_._1184

50. riboflavin transport in via proton symport (rxn05645_c)
   H+ [extracellular] + Riboflavin [extracellular] <=> H+ [cytosol] + Riboflavin [cytosol]
   Genes: 1590_._237_._peg_._326

51. D-alanine transport via proton symport (rxn05494_c), EC 2.A.3.1.-
   H+ [extracellular] + D-Alanine [extracellular] <=> H+ [cytosol] + D-Alanine [cytosol]
   Genes: (1590_._237_._peg_._1156 or 1590_._237_._peg_._2639 or 1590_._237_._peg_._992) or (1590_._237_._peg_._1156 or 1590_._237_._peg_._2639 or 1590_._237_._peg_._992)

52. D-galactose transport in via proton symport (rxn05566_c)
   H+ [extracellular] + Galactose [extracellular] <=> H+ [cytosol] + Galactose [cytosol]
   Genes: 1590_._237_._peg_._1339

53. cytosine transport in via proton symport (rxn05527_c)
   H+ [extracellular] + Cytosine [extracellular] <=> H+ [cytosol] + Cytosine [cytosol]
   Genes: 1590_._237_._peg_._1184

54. Na+/malate symporter (rxn05207_c)
   L-Malate [extracellular] + Na+ [extracellular] <=> L-Malate [cytosol] + Na+ [cytosol]
   Genes: 1590_._237_._peg_._1014 or 1590_._237_._peg_._1449

55. a-ketoglutarate/malate translocator, extracellular (rxn09699_c)
   2-Oxoglutarate [cytosol] + L-Malate [extracellular] <=> 2-Oxoglutarate [extracellular] + L-Malate [cytosol]
   Genes: 1590_._237_._peg_._1026

56. Transport of a-ketoglutarate, extracellular (rxn05493_c), EC 2.A.1.6.-
   2-Oxoglutarate [extracellular] + H+ [extracellular] <=> 2-Oxoglutarate [cytosol] + H+ [cytosol]
   Genes: 1590_._237_._peg_._1014 or 1590_._237_._peg_._1449

57. Maltose permease MAL31 (rxn05605_c), EC 2.A.56.-.-
   H+ [extracellular] + L-Malate [extracellular] <=> H+ [cytosol] + L-Malate [cytosol]
   Genes: 1590_._237_._peg_._1014 or 1590_._237_._peg_._1449

58. Thiamine transporter (rxn09657_c)
   H+ [extracellular] + Thiamin [extracellular] <=> H+ [cytosol] + Thiamin [cytosol]
   Genes: 1590_._237_._peg_._1184

59. L-lactate reversible transport via proton symport (rxn05602_c)
   H+ [extracellular] + L-Lactate [extracellular] <=> H+ [cytosol] + L-Lactate [cytosol]
   Genes: 1590_._237_._peg_._2642

60. L-lysine reversible transport via proton symport (rxn09674_c)
   L-Lysine [extracellular] + H+ [extracellular] <=> L-Lysine [cytosol] + H+ [cytosol]
   Genes: 1590_._237_._peg_._1888

61. Glycine betaine transport via ABC system (rxn05181_c), EC 3.A.1.12.-
   H2O [cytosol] + ATP [cytosol] + BET [extracellular] => ADP [cytosol] + Phosphate [cytosol] + H+ [cytosol] + BET [cytosol]
   Genes: (1590_._237_._peg_._1676 and 1590_._237_._peg_._1677 and 1590_._237_._peg_._1677) or 1590_._237_._peg_._1676

62. Gly-Try ABC transporters (rxn12851_c), EC 3.A.1.5.-
   H2O [cytosol] + ATP [cytosol] + Gly-Tyr [extracellular] => ADP [cytosol] + Phosphate [cytosol] + H+ [cytosol] + Gly-Tyr [cytosol]
   Genes: 1590_._237_._peg_._3106 or 1590_._237_._peg_._3108 or 1590_._237_._peg_._3107 or (1590_._237_._peg_._1819 or 1590_._237_._peg_._1820 or 1590_._237_._peg_._2073 or 1590_._237_._peg_._3110 or 1590_._237_._peg_._683 or 1590_._237_._peg_._920)

63. ATP phosphohydrolase (ferric-ion-transporting) (rxn05195_c), EC 3.6.3.30, 7.2.2.e
   H2O [cytosol] + ATP [cytosol] + fe3 [extracellular] => ADP [cytosol] + Phosphate [cytosol] + H+ [cytosol] + fe3 [cytosol]

64. Proton sodium antiport (rxn05209_c)
   H+ [cytosol] + Na+ [extracellular] <=> H+ [extracellular] + Na+ [cytosol]
   Genes: (1590_._237_._peg_._1127 or 1590_._237_._peg_._1346 or 1590_._237_._peg_._1649) or (1590_._237_._peg_._1970 or 1590_._237_._peg_._2044 or 1590_._237_._peg_._2800 or 1590_._237_._peg_._2850) or (1590_._237_._peg_._1970 or 1590_._237_._peg_._2044 or 1590_._237_._peg_._2800 or 1590_._237_._peg_._2850)

65. manganese transport in via proton symport (rxn05618_c), EC 2.A.55.-.-
   Mn2+ [extracellular] + H+ [extracellular] => Mn2+ [cytosol] + H+ [cytosol]
   Genes: 1590_._237_._peg_._1494 or 1590_._237_._peg_._1760 or 1590_._237_._peg_._2245

66. cobalt transport in/out via permease (no H+) (rxn10474_c)
   Co2+ [cytosol] <=> Co2+ [extracellular]
   Genes: 1590_._237_._peg_._3

67. arsenobetaine transport in via ABC system (rxn05504_c)
   H2O [cytosol] + ATP [cytosol] + ARSENOBETAINE [extracellular] => ADP [cytosol] + Phosphate [cytosol] + H+ [cytosol] + ARSENOBETAINE [cytosol]
   Genes: 1590_._237_._peg_._1676 and 1590_._237_._peg_._1677 and 1590_._237_._peg_._1677

68. L-methionine S-oxide transport via ABC system (rxn05613_c)
   H2O [cytosol] + ATP [cytosol] + L-Methionine S-oxide [extracellular] => ADP [cytosol] + Phosphate [cytosol] + H+ [cytosol] + L-Methionine S-oxide [cytosol]
   Genes: (1590_._237_._peg_._2577 or 1590_._237_._peg_._740) and (1590_._237_._peg_._2578 or 1590_._237_._peg_._741)

69. Mercury (Hg+2) ABC transporter (rxn10343_c)
   H2O [cytosol] + ATP [cytosol] + Hg2+ [cytosol] => ADP [cytosol] + Phosphate [cytosol] + H+ [cytosol] + Hg2+ [extracellular]
   Genes: 1590_._237_._peg_._1148 or 1590_._237_._peg_._1176 or 1590_._237_._peg_._2309

70. oligopeptide-transporting ATPase (rxn05544_c), EC 3.6.3.23, 3.A.1.5.-
   H2O [cytosol] + ATP [cytosol] + Ala-Leu [extracellular] => ADP [cytosol] + Phosphate [cytosol] + H+ [cytosol] + Ala-Leu [cytosol]
   Genes: 1590_._237_._peg_._3106 or 1590_._237_._peg_._3108 or 1590_._237_._peg_._3107 or (1590_._237_._peg_._1819 or 1590_._237_._peg_._1820 or 1590_._237_._peg_._2073 or 1590_._237_._peg_._3110 or 1590_._237_._peg_._683 or 1590_._237_._peg_._920)

71. oligopeptide-transporting ATPase (rxn05537_c), EC 3.6.3.23
   H2O [cytosol] + ATP [cytosol] + gly-asp-L [extracellular] => ADP [cytosol] + Phosphate [cytosol] + H+ [cytosol] + gly-asp-L [cytosol]
   Genes: 1590_._237_._peg_._3106 or 1590_._237_._peg_._3108 or 1590_._237_._peg_._3107 or (1590_._237_._peg_._1819 or 1590_._237_._peg_._1820 or 1590_._237_._peg_._2073 or 1590_._237_._peg_._3110 or 1590_._237_._peg_._683 or 1590_._237_._peg_._920)

72. cytochrome oxidase bd (menaquinol-8: 2 protons) (rxn10806_c)
   0.5 O2 [cytosol] + 2 H+ [cytosol] + Menaquinol 8 [cytosol] => H2O [cytosol] + 2 H+ [extracellular] + Menaquinone 8 [cytosol]
   Genes: 1590_._237_._peg_._3230 or 1590_._237_._peg_._3229

73. monosaccharide-transporting ATPase (rxn05160_c), EC 3.6.3.17
   H2O [cytosol] + ATP [cytosol] + D-Ribose [extracellular] => ADP [cytosol] + Phosphate [cytosol] + H+ [cytosol] + D-Ribose [cytosol]
   Genes: 1590_._237_._peg_._1433

74. Hypoxanthine ion-coupled transport (rxn05201_c)
   H+ [extracellular] + HYXN [extracellular] <=> H+ [cytosol] + HYXN [cytosol]
   Genes: 1590_._237_._peg_._2015 or 1590_._237_._peg_._2770

75. Crotono-betaine ABC transport (rxn05192_c)
   H2O [cytosol] + ATP [cytosol] + crotonobetaine [extracellular] => ADP [cytosol] + Phosphate [cytosol] + H+ [cytosol] + crotonobetaine [cytosol]
   Genes: 1590_._237_._peg_._1676 and 1590_._237_._peg_._1677 and 1590_._237_._peg_._1677

76. Dipeptide transport via ABC system (gly-pro-L) (rxn05538_c), EC 3.A.1.5.-
   H2O [cytosol] + ATP [cytosol] + gly-pro-L [extracellular] => ADP [cytosol] + Phosphate [cytosol] + H+ [cytosol] + gly-pro-L [cytosol]
   Genes: 1590_._237_._peg_._3106 or 1590_._237_._peg_._3108 or 1590_._237_._peg_._3107 or (1590_._237_._peg_._1819 or 1590_._237_._peg_._1820 or 1590_._237_._peg_._2073 or 1590_._237_._peg_._3110 or 1590_._237_._peg_._683 or 1590_._237_._peg_._920)

77. Gly-Leu ABC transporters (rxn12849_c), EC 3.A.1.5.-
   H2O [cytosol] + ATP [cytosol] + Gly-Leu [extracellular] => ADP [cytosol] + Phosphate [cytosol] + H+ [cytosol] + Gly-Leu [cytosol]
   Genes: 1590_._237_._peg_._3106 or 1590_._237_._peg_._3108 or 1590_._237_._peg_._3107 or (1590_._237_._peg_._1819 or 1590_._237_._peg_._1820 or 1590_._237_._peg_._2073 or 1590_._237_._peg_._3110 or 1590_._237_._peg_._683 or 1590_._237_._peg_._920)

78. Biotin ABC transporter (rxn05223_c)
   H2O [cytosol] + ATP [cytosol] + BIOT [extracellular] => ADP [cytosol] + Phosphate [cytosol] + H+ [cytosol] + BIOT [cytosol]
   Genes: 1590_._237_._peg_._1704

79. ABC-type manganese permease complex (rxn05149_c), EC 3.6.3.35, 3.A.1.15.-, 7.2.2.c
   H2O [cytosol] + ATP [cytosol] + Mn2+ [extracellular] => ADP [cytosol] + Phosphate [cytosol] + Mn2+ [cytosol] + H+ [cytosol]
   Genes: 1590_._237_._peg_._1017 and 1590_._237_._peg_._1018 and 1590_._237_._peg_._1019

80. O2 transport via diffusion (rxn05468_c)
   O2 [extracellular] <=> O2 [cytosol]

81. Dipeptide transport via ABC system (gly-glu) (rxn05534_c)
   H2O [cytosol] + ATP [cytosol] + gly-glu-L [extracellular] => ADP [cytosol] + Phosphate [cytosol] + H+ [cytosol] + gly-glu-L [cytosol]
   Genes: 1590_._237_._peg_._3106 or 1590_._237_._peg_._3108 or 1590_._237_._peg_._3107 or (1590_._237_._peg_._1819 or 1590_._237_._peg_._1820 or 1590_._237_._peg_._2073 or 1590_._237_._peg_._3110 or 1590_._237_._peg_._683 or 1590_._237_._peg_._920)

82. oligopeptide-transporting ATPase (rxn05540_c), EC 3.6.3.23, 3.A.1.5.-
   H2O [cytosol] + ATP [cytosol] + Ala-Gln [extracellular] => ADP [cytosol] + Phosphate [cytosol] + H+ [cytosol] + Ala-Gln [cytosol]
   Genes: 1590_._237_._peg_._3106 or 1590_._237_._peg_._3108 or 1590_._237_._peg_._3107 or (1590_._237_._peg_._1819 or 1590_._237_._peg_._1820 or 1590_._237_._peg_._2073 or 1590_._237_._peg_._3110 or 1590_._237_._peg_._683 or 1590_._237_._peg_._920)

83. Uracil permease (rxn05197_c), EC 2.A.40.-.-
   H+ [extracellular] + Uracil [extracellular] <=> H+ [cytosol] + Uracil [cytosol]
   Genes: 1590_._237_._peg_._1184 or 1590_._237_._peg_._723

84. ATP phosphohydrolase (polar-amino-acid-importing) (rxn05155_c), EC 3.6.3.21, 7.4.2.1
   H2O [cytosol] + ATP [cytosol] + L-Glutamine [extracellular] => ADP [cytosol] + Phosphate [cytosol] + L-Glutamine [cytosol] + H+ [cytosol]
   Genes: 1590_._237_._peg_._1991

85. Dipeptide transport via ABC system (met-ala) (rxn05536_c), EC 3.A.1.5.-
   H2O [cytosol] + ATP [cytosol] + met-L-ala-L [extracellular] => ADP [cytosol] + Phosphate [cytosol] + H+ [cytosol] + met-L-ala-L [cytosol]
   Genes: 1590_._237_._peg_._3106 or 1590_._237_._peg_._3108 or 1590_._237_._peg_._3107 or (1590_._237_._peg_._1819 or 1590_._237_._peg_._1820 or 1590_._237_._peg_._2073 or 1590_._237_._peg_._3110 or 1590_._237_._peg_._683 or 1590_._237_._peg_._920)

86. Dipeptide transport via ABC system (gly-asn) (rxn05546_c), EC 3.A.1.5.-
   H2O [cytosol] + ATP [cytosol] + gly-asn-L [extracellular] => ADP [cytosol] + Phosphate [cytosol] + H+ [cytosol] + gly-asn-L [cytosol]
   Genes: 1590_._237_._peg_._3106 or 1590_._237_._peg_._3108 or 1590_._237_._peg_._3107 or (1590_._237_._peg_._1819 or 1590_._237_._peg_._1820 or 1590_._237_._peg_._2073 or 1590_._237_._peg_._3110 or 1590_._237_._peg_._683 or 1590_._237_._peg_._920)

87. Potassium uptake (rxn05206_c), EC 1.A.1.-.-
   K+ [extracellular] <=> K+ [cytosol]
   Genes: 1590_._237_._peg_._973

88. oligopeptide-transporting ATPase (rxn05543_c), EC 3.6.3.23, 3.A.1.5.-
   H2O [cytosol] + ATP [cytosol] + Ala-His [extracellular] => ADP [cytosol] + Phosphate [cytosol] + H+ [cytosol] + Ala-His [cytosol]
   Genes: 1590_._237_._peg_._3106 or 1590_._237_._peg_._3108 or 1590_._237_._peg_._3107 or (1590_._237_._peg_._1819 or 1590_._237_._peg_._1820 or 1590_._237_._peg_._2073 or 1590_._237_._peg_._3110 or 1590_._237_._peg_._683 or 1590_._237_._peg_._920)

89. thiamine transport via ABC system (rxn05177_c), EC 7.6.2.p
   H2O [cytosol] + ATP [cytosol] + Thiamin [extracellular] => ADP [cytosol] + Phosphate [cytosol] + H+ [cytosol] + Thiamin [cytosol]
   Genes: 1590_._237_._peg_._1803 and 1590_._237_._peg_._1804

90. Myo-inositol transporter 1 (rxn05593_c)
   H+ [extracellular] + L-Inositol [extracellular] <=> H+ [cytosol] + L-Inositol [cytosol]
   Genes: 1590_._237_._peg_._1387

91. CO2 transporter via diffusion (rxn05467_c)
   CO2 [extracellular] <=> CO2 [cytosol]

92. spermidine transport via ABC system (rxn05175_c), EC 3.6.3.31
   H2O [cytosol] + ATP [cytosol] + Spermidine [extracellular] => ADP [cytosol] + Phosphate [cytosol] + H+ [cytosol] + Spermidine [cytosol]

93. Branched chain amino acid:H+ symporter (Isoleucine) (rxn05244_c)
   H+ [extracellular] + L-Isoleucine [extracellular] => H+ [cytosol] + L-Isoleucine [cytosol]

94. Pantothenate sodium symporter (rxn10180_c)
   PAN [extracellular] + Na+ [extracellular] => PAN [cytosol] + Na+ [cytosol]

95. NMN permease (rxn10181_c)
   Nicotinamide ribonucleotide [extracellular] => Nicotinamide ribonucleotide [cytosol]

96. sulfate transport in via proton symport (rxn05651_c), EC 2.A.53.-.-
   Sulfate [extracellular] + H+ [extracellular] => Sulfate [cytosol] + H+ [cytosol]

97. Heme transport via ABC system (rxn05148_c)
   H2O [cytosol] + ATP [cytosol] + Heme [extracellular] => ADP [cytosol] + Phosphate [cytosol] + Heme [cytosol] + H+ [cytosol]

98. Octadecanoate transport via proton symport (rxn10161_c)
   H+ [extracellular] + ocdca [extracellular] => H+ [cytosol] + ocdca [cytosol]

99. ATP-dependent permease AUS1 (rxn12860_c)
   Lanosterol [extracellular] => Lanosterol [cytosol]

100. L-valine transport in via proton symport (rxn05669_c)
   H+ [extracellular] + L-Valine [extracellular] => H+ [cytosol] + L-Valine [cytosol]

101. folate transport via proton simport (rxn05255_c)
   H+ [extracellular] + Folate [extracellular] => H+ [cytosol] + Folate [cytosol]

102. Menaquinone transport (rxn12664_c)
   Menaquinone 7 [extracellular] => Menaquinone 7 [cytosol]

103. chlorideion transport out via diffusion (rxn10473_c)
   Cl- [extracellular] => Cl- [cytosol]

104. calcium transport in/out via proton antiporter (rxn05514_c), EC 2.A.19.-.-
   Ca2+ [extracellular] + H+ [cytosol] => Ca2+ [cytosol] + H+ [extracellular]

105. Copper transport via ABC system (rxn10481_c)
   H2O [cytosol] + ATP [cytosol] + Cu2+ [extracellular] => ADP [cytosol] + Phosphate [cytosol] + Cu2+ [cytosol] + H+ [cytosol]
   Genes: 1590_._237_._peg_._1148 or 1590_._237_._peg_._1176 or 1590_._237_._peg_._2309

106. Copper-transporting ATPase (rxn05528_c), EC 3.6.3.-, 3.6.3.4, 3.A.3.-.-
   H2O [cytosol] + ATP [cytosol] + Cu2+ [cytosol] => ADP [cytosol] + Phosphate [cytosol] + Cu2+ [extracellular] + H+ [cytosol]
   Genes: 1590_._237_._peg_._1148 or 1590_._237_._peg_._1176 or 1590_._237_._peg_._2309

107. Mg2+-importing ATPase (rxn10571_c), EC 3.6.3.2, 7.2.2.m
   H2O [cytosol] + ATP [cytosol] + Mg [extracellular] => ADP [cytosol] + Phosphate [cytosol] + H+ [cytosol] + Mg [cytosol]

108. magnesium transport in/out via permease (no H+) (rxn05616_c), EC 1.A.35.-.-
   Mg [cytosol] <=> Mg [extracellular]
   Genes: 1590_._237_._peg_._3